Alanine and Aspartate Metabolism in Synechococcus elongatus PCC 7942 = FACHB-805
Subsystem of synechococcus_standard_minmedia (Robaina/cgem_galapagos), a genome-scale metabolic model of Synechococcus elongatus PCC 7942 = FACHB-805. It holds 5 reactions and 1 gene.
The model file names no subsystems; reactions are grouped by the subsystem or pathway that their identifiers have in BiGG, VMH, KEGG or MetaCyc, so a group may be only a fragment of its pathway.

1. Aspartate semialdehyde dehydrogenase  irreversible (ASADi)
   4-Phospho-L-aspartate + H+ + NADPH -> L-Aspartate 4-semialdehyde + NADP+ + Orthophosphate  (cytosol)
   Genes: None [Synpcc7942_1848]

2. Alanine racemase (ALAR), EC 5.1.1.1
   L-Alanine <-> D-Alanine  (cytosol)
   Genes: None [Synpcc7942_2201]

3. Aspartate transaminase (ASPTA), EC 2.6.1.1
   2-Oxoglutarate + L-Aspartate <-> L-Glutamate + Oxaloacetate  (cytosol)
   Genes: None [Synpcc7942_2545]

4. L-asparaginase (ASNN), EC 3.5.1.1, 3.5.1.38, 3.5.5.4
   L-Asparagine + H2O -> L-Aspartate + ammonium ion  (cytosol)
   Genes: None [Synpcc7942_0166]

5. Asparagine synthase (glutamine-hydrolysing) (ASNS1), EC 6.3.5.4
   L-Aspartate + ATP + L-Glutamine + H2O -> AMP + L-Asparagine + L-Glutamate + H+ + Diphosphate  (cytosol)
   Genes: None [Synpcc7942_0118] and None [Synpcc7942_2117] and None [Synpcc7942_2322] and None [Synpcc7942_1313]